One subsystem of bsubtilis (hollowjellyfish0405/GEM-Analysis-gapseq-AlphaGEM-Zebrafish), a genome-scale metabolic model of an organism or community that the file does not name: 22 reactions and 3 genes.

1. Succinyl-CoA:acetyl-CoA C-acyltransferase, EC 2.3.1.9, 2.3.1.16
   CoA + 3-Oxoadipyl-CoA -> Acetyl-CoA + Succinyl-CoA  (cytosol)
   Genes: (sp_O32177_O32177 and sp_P45855_P45855) or sp_O07618_O07618
   KEGG R00829; MetaNetX MNXR94967

2. acetyl-CoA:propanoyl-CoA 2-C-acetyltransferase, EC 2.3.1.9, 2.3.1.16
   Acetyl-CoA + Propionyl-CoA <-> CoA + 2-Methylacetoacetyl-CoA  (cytosol)
   Genes: (sp_O32177_O32177 and sp_P45855_P45855) or sp_O07618_O07618
   KEGG R00927; MetaNetX MNXR95195

3. butanoyl-CoA:acetyl-CoA C-butanoyltransferase, EC 2.3.1.9, 2.3.1.16
   Acetyl-CoA + Butyryl-CoA <-> CoA + 3-Oxohexanoyl-CoA  (cytosol)
   Genes: (sp_O32177_O32177 and sp_P45855_P45855) or sp_O07618_O07618
   KEGG R01177; MetaNetX MNXR95196

4. Octanoyl-CoA:acetyl-CoA C-acyltransferase, EC 2.3.1.9, 2.3.1.16
   Acetyl-CoA + Octanoyl-CoA <-> CoA + 3-Oxodecanoyl-CoA  (cytosol)
   Genes: (sp_O32177_O32177 and sp_P45855_P45855) or sp_O07618_O07618
   KEGG R03778; MetaNetX MNXR95198

5. myristoyl-CoA:acetylCoA C-myristoyltransferase, EC 2.3.1.9, 2.3.1.16
   Acetyl-CoA + Myristoyl-CoA <-> CoA + 3-Oxopalmitoyl-CoA  (cytosol)
   Genes: (sp_O32177_O32177 and sp_P45855_P45855) or sp_O07618_O07618
   KEGG R03991; MetaNetX MNXR95203

6. Decanoyl-CoA:acetyl-CoA C-acyltransferase, EC 2.3.1.9, 2.3.1.16
   Acetyl-CoA + Decanoyl-CoA <-> CoA + 3-Oxododecanoyl-CoA  (cytosol)
   Genes: (sp_O32177_O32177 and sp_P45855_P45855) or sp_O07618_O07618
   KEGG R04742; MetaNetX MNXR95200

7. Hexanoyl-CoA:acetyl-CoA C-acyltransferase, EC 2.3.1.9, 2.3.1.16
   Acetyl-CoA + Hexanoyl-CoA <-> CoA + 3-Oxooctanoyl-CoA  (cytosol)
   Genes: (sp_O32177_O32177 and sp_P45855_P45855) or sp_O07618_O07618
   KEGG R04747; MetaNetX MNXR109092

8. rxn03796, EC 2.3.1.9, 2.3.1.16
   CoA + Benzoyl acetyl-CoA <-> H+ + Acetyl-CoA + Benzoyl-CoA  (cytosol)
   Genes: (sp_O32177_O32177 and sp_P45855_P45855) or sp_O07618_O07618
   KEGG R05506; MetaNetX MNXR109642

9. Acyl-CoA:acetyl-CoA C-acyltransferase, EC 2.3.1.9, 2.3.1.16
   Acetyl-CoA + Acyl-CoA <-> CoA + 3-Oxoacyl-CoA  (cytosol)
   Genes: (sp_O32177_O32177 and sp_P45855_P45855) or sp_O07618_O07618
   KEGG R00391; MetaNetX MNXR100928

10. Lauroyl-CoA:acetyl-CoA C-acyltransferase, EC 2.3.1.9, 2.3.1.16
   Acetyl-CoA + Lauroyl-CoA <-> CoA + 3-Oxotetradecanoyl-CoA  (cytosol)
   Genes: (sp_O32177_O32177 and sp_P45855_P45855) or sp_O07618_O07618
   KEGG R03858; MetaNetX MNXR95201

11. rxn07681, EC 2.3.1.9, 2.3.1.16
   Acetyl-CoA + OPC6-CoA <-> CoA + 3-Oxo-OPC8-CoA  (cytosol)
   Genes: (sp_O32177_O32177 and sp_P45855_P45855) or sp_O07618_O07618
   KEGG R07891; MetaNetX MNXR111474

12. rxn07685, EC 2.3.1.9, 2.3.1.16
   Acetyl-CoA + OPC4-CoA <-> CoA + 3-Oxo-OPC6-CoA  (cytosol)
   Genes: (sp_O32177_O32177 and sp_P45855_P45855) or sp_O07618_O07618
   KEGG R07895; MetaNetX MNXR111478

13. rxn07689, EC 2.3.1.9, 2.3.1.16
   Acetyl-CoA + (+)-7-Isojasmonic acid CoA <-> CoA + 3-Oxo-OPC4-CoA  (cytosol)
   Genes: (sp_O32177_O32177 and sp_P45855_P45855) or sp_O07618_O07618
   KEGG R07899; MetaNetX MNXR111482

14. rxn07727, EC 2.3.1.9, 2.3.1.16
   Acetyl-CoA + (4Z,7Z,10Z,13Z,16Z,19Z)-Docosahexaenoyl-CoA <-> CoA + (6Z,9Z,12Z,15Z,18Z,21Z)-3-Oxotetracosahexa-6,9,12,15,18,21-enoyl-CoA  (cytosol)
   Genes: (sp_O32177_O32177 and sp_P45855_P45855) or sp_O07618_O07618
   KEGG R07937; MetaNetX MNXR111520

15. rxn07743, EC 2.3.1.9, 2.3.1.16
   Acetyl-CoA + (4Z,7Z,10Z,13Z,16Z)-Docosapentaenoyl-CoA <-> CoA + (6Z,9Z,12Z,15Z,18Z)-3-Oxotetracosapenta-6,9,12,15,18-enoyl-CoA  (cytosol)
   Genes: (sp_O32177_O32177 and sp_P45855_P45855) or sp_O07618_O07618
   KEGG R07953; MetaNetX MNXR111536

16. 7-methyl-3-oxo-6-octenoyl-CoA:acetyl-CoA C-acyltransferase, EC 2.3.1.9, 2.3.1.16
   CoA + 7-Methyl-3-oxo-6-octenoyl-CoA <-> Acetyl-CoA + 5-Methylhex-4-enoyl-CoA  (cytosol)
   Genes: (sp_O32177_O32177 and sp_P45855_P45855) or sp_O07618_O07618
   KEGG R08091; MetaNetX MNXR111670

17. 3-methylcrotonyl-CoA:acetyl-CoA C-acyltransferase, EC 2.3.1.9, 2.3.1.16
   CoA + 5-Methyl-3-oxo-4-hexenoyl-CoA <-> H+ + Acetyl-CoA + Dimethylacryloyl-CoA  (cytosol)
   Genes: (sp_O32177_O32177 and sp_P45855_P45855) or sp_O07618_O07618
   KEGG R08095; MetaNetX MNXR111674

18. 3-ketoacyl-CoA thiolase, EC 2.3.1.9, 2.3.1.16
   CoA + 3-Oxostearoyl-CoA -> H+ + Acetyl-CoA + Palmitoyl-CoA  (cytosol)
   Genes: (sp_O32177_O32177 and sp_P45855_P45855) or sp_O07618_O07618

19. 3alpha,7alpha,12alpha-trihydroxy-5beta-cholanoyl-CoA:propanoyl-CoA C-acyltransferase, EC 2.3.1.176, 2.3.1.154
   Propionyl-CoA + Choloyl-CoA <-> CoA + 3alpha,7alpha,12alpha-Trihydroxy-5beta-24-oxocholestanoyl-CoA  (cytosol)
   Genes: sp_O32177_O32177
   KEGG R03719; MetaNetX MNXR108369

20. acetyl-CoA C-acyltransferase, putative / 3-ketoacyl-CoA thiolase, putative, EC 2.3.1.9, 2.3.1.16
   CoA + 3alpha,7alpha-Dihydroxy-5beta-24-oxocholestanoyl-CoA -> Propionyl-CoA + Chenodeoxyglycocholoyl-CoA  (cytosol)
   Genes: (sp_O32177_O32177 and sp_P45855_P45855) or sp_O07618_O07618

21. 4,8,12-Trimethyltridecanoyl-CoA:propanoyl-CoA C2-4,8,12-trimethyltridecanoyltransferase, EC 2.3.1.176, 2.3.1.154
   Propionyl-CoA + 4,8,12-Trimethyltridecanoyl-CoA <-> CoA + 3-Oxopristanoyl-CoA  (cytosol)
   Genes: sp_O32177_O32177
   KEGG R05330; MetaNetX MNXR109488

22. Propanoyl-CoA:acetyl-CoA C-acyltransferase, EC 2.3.1.176, 2.3.1.154
   Propionyl-CoA + Chenodeoxycholoyl-CoA <-> CoA + 3alpha,7alpha-Dihydroxy-5beta-24-oxocholestanoyl-CoA  (cytosol)
   Genes: sp_O32177_O32177
   KEGG R04811; MetaNetX MNXR109135

Genes: sp_O32177_O32177, sp_P45855_P45855, sp_O07618_O07618

Subsystem: sitosterol degradation to androstenedione